Pathway: Flagellar assembly - Burkholderia sp. MS455
KEGG pathway buv02040
Organism: Burkholderia sp. MS455 (Prokaryotes > Bacteria > Betaproteobacteria > Burkholderia)
The steps and any description are KEGG's general ones. This genome's genes are matched to them by orthology.
Only part of this genome's gene assignments is listed here.
Class: Cellular Processes > Cell motility

Genes
- flgA (FPJ27_35845): flagellar basal body P-ring formation protein FlgA [K02386]
- flgB (FPJ27_35840): flagellar basal-body rod protein FlgB [K02387]
- flgC (FPJ27_35835): flagellar basal-body rod protein FlgC [K02388]
- flgG (FPJ27_35815): flagellar basal-body rod protein FlgG [K02392]
- flgH (FPJ27_35810): flagellar L-ring protein FlgH [K02393]
- flgK (FPJ27_35790): flagellar hook-associated protein 1 [K02396]
- flgM (FPJ27_35850): negative regulator of flagellin synthesis FlgM [K02398]
- flhA (FPJ27_20725): (GenBank) flagellar biosynthesis protein FlhA [K02400]
- flhB (FPJ27_20720): (GenBank) flagellar type III secretion system protein FlhB [K02401]
- fliE (FPJ27_36040): flagellar hook-basal body complex protein FliE [K02408]
- fliF (FPJ27_36050): (GenBank) flagellar basal body M-ring protein FliF [K02409]
- fliH (FPJ27_36060): (GenBank) flagellar assembly protein FliH [K02411]
- fliI (FPJ27_36065): (GenBank) flagellar protein export ATPase FliI [K02412; EC 7.4.2.8]
- fliM (FPJ27_19960): flagellar motor switch protein FliM [K02416]
- fliN (FPJ27_19955): (GenBank) flagellar motor switch protein FliN [K02417]
- fliO (FPJ27_19950): (GenBank) flagellar biosynthetic protein FliO [K02418]
- fliP (FPJ27_19945): (GenBank) flagellar type III secretion system pore protein FliP [K02419]
- fliQ (FPJ27_19940): (GenBank) flagellar biosynthesis protein FliQ [K02420]
- fliR (FPJ27_19935): (GenBank) flagellar biosynthetic protein FliR [K02421]
- FPJ27_21735: cystine ABC transporter substrate-binding protein [K02424]
- FPJ27_27655: cystine ABC transporter substrate-binding protein [K02424]
- rpoD (FPJ27_08720): RNA polymerase sigma factor RpoD [K03086]
